Polycyclic aromatic hydrocarbon degradation in an organism or community that the file does not name
Subsystem of PR_SR_Cellulose (itsamit/BovineGut), a genome-scale metabolic model of an organism or community that the file does not name. It holds 6 reactions and 4 genes.
The model file names no subsystems; reactions are grouped by the subsystem or pathway that their identifiers have in BiGG, VMH, KEGG or MetaCyc, so a group may be only a fragment of its pathway.

1. rxn03921, EC 1.2.1.-
   1-Hydroxy-2-naphthaldehyde + H2O + NAD ⇌ 1-Hydroxy-2-naphthoate + NADH + 2 H+  (c0sr)
   Genes: fig|6666666.1104745.peg.569

2. rxn07609, EC 3.7.1.-
   2-Hydroxy-6-oxo-6-(2-carboxyphenyl)-hexa-2,4-dienoate + H2O ⇌ Phthalate + H+ + Oxopent-4-enoate  (c0sr)
   Genes: fig|6666666.1104745.peg.1707

3. 2 formylbenzoate NAD plus oxidoreductase, EC 1.2.1.78
   o-Formylbenzoic acid + H2O + NAD ⇌ NADH + 2 H+ + Phthalate  (c0sr)
   Genes: fig|6666666.1104745.peg.569

4. rxn03921, EC 1.2.1.-
   1-Hydroxy-2-naphthaldehyde + H2O + NAD ⇌ 1-Hydroxy-2-naphthoate + NADH + 2 H+  (c0pr)
   Genes: fig|6666666.670881.peg.47

5. rxn07609, EC 3.7.1.-
   2-Hydroxy-6-oxo-6-(2-carboxyphenyl)-hexa-2,4-dienoate + H2O ⇌ Phthalate + H+ + Oxopent-4-enoate  (c0pr)
   Genes: fig|6666666.670881.peg.1149

6. 2 formylbenzoate NAD plus oxidoreductase, EC 1.2.1.78
   o-Formylbenzoic acid + H2O + NAD ⇌ NADH + 2 H+ + Phthalate  (c0pr)
   Genes: fig|6666666.670881.peg.47